Glycolysis / Gluconeogenesis in Porphyromonas gingivalis ATCC 33277
Subsystem of KBase model GCF_000010505.1, a genome-scale metabolic model of Porphyromonas gingivalis ATCC 33277. It holds 11 reactions and 10 genes.
The model file names no subsystems; reactions are grouped by the subsystem or pathway that their identifiers have in BiGG, VMH, KEGG or MetaCyc, so a group may be only a fragment of its pathway.

- ATP + Oxaloacetate → ADP + CO2 + Phosphoenolpyruvate in the cytosol. ATP:oxaloacetate carboxy-lyase (transphosphorylating;phosphoenolpyruvate-forming) (EC 4.1.1.49), encoded by pckA.
- 2-Phospho-D-glycerate ⇌ H2O + Phosphoenolpyruvate in the cytosol. 2-phospho-D-glycerate hydro-lyase (phosphoenolpyruvate-forming) (EC 4.2.1.11), encoded by eno.
- NAD + Phosphate + Glyceraldehyde3-phosphate ⇌ NADH + H+ + 1,3-Bisphospho-D-glycerate in the cytosol. D-Glyceraldehyde-3-phosphate:NAD+ oxidoreductase(phosphorylating) (EC 1.2.1.12, 1.2.1.59), encoded by gap.
- ATP + 3-Phosphoglycerate ⇌ ADP + 1,3-Bisphospho-D-glycerate in the cytosol. ATP:3-phospho-D-glycerate 1-phosphotransferase (EC 2.7.2.3), encoded by PGN_RS02060.
- Glyceraldehyde3-phosphate ⇌ Glycerone-phosphate in the cytosol. D-glyceraldehyde-3-phosphate aldose-ketose-isomerase (EC 5.3.1.1), encoded by tpiA.
- 2-Phospho-D-glycerate ⇌ 3-Phosphoglycerate in the cytosol. 2-Phospho-D-glycerate 2,3-phosphomutase (EC 5.4.2.1, 5.4.2.11, 5.4.2.12), encoded by gpmA.
- Glucose-1-phosphate ⇌ D-glucose-6-phosphate in the cytosol. alpha-D-Glucose 1-phosphate 1,6-phosphomutase (EC 5.4.2.2, 5.4.2.5), encoded by PGN_RS09255.
- D-glucose-6-phosphate ⇌ beta-D-Glucose 6-phosphate in the cytosol. alpha-D-Glucose 6-phosphate ketol-isomerase (EC 5.1.3.15, 5.3.1.9), encoded by PGN_RS05540.
- beta-D-Glucose 6-phosphate ⇌ D-fructose-6-phosphate in the cytosol. beta-D-Glucose 6-phosphate ketol-isomerase (EC 5.3.1.9), encoded by PGN_RS05540.
- ATP + beta-D-Glucose ⇌ ADP + H+ + beta-D-Glucose 6-phosphate in the cytosol. ATP:beta-D-glucose 6-phosphotransferase (EC 2.7.1.1, 2.7.1.2), encoded by PGN_RS03575.
- D-Glucose ⇌ beta-D-Glucose in the cytosol. D-glucose 1-epimerase (EC 5.1.3.3), encoded by PGN_RS02310.